Starch and sucrose metabolism in Mycobacterium abscessus 4S 0303
Subsystem of AGORA2 Mycobacterium abscessus 4S 0303, a genome-scale metabolic model of Mycobacterium abscessus 4S 0303, version 2.01. It holds 6 reactions and 6 genes.
Reactions are grouped by the subsystem they have in other AGORA2 strains.

reaction | equation | compartment | EC | gene rule | PMID
GLCP: glycogen phosphorylase | Glycogen + phosphate → D-Glucose 1-phosphate | cytoplasm | - | HJ81_RS14605 or HJ81_RS13225 | -
MALT: Alpha-Glucosidase | H2O + Maltose → 2 D-glucose | cytoplasm | 3.2.1.20 | HJ81_RS14115 | -
MLTP4: Maltose phosphorylase | Maltose + phosphate ⇌ beta D-Glucose 1-phosphate + D-glucose | cytoplasm | 2.4.1.8 | HJ81_RS24745 and HJ81_RS24745 | -
TREGLUDR2: alpha,alpha-Trehalose:orthophosphate beta-D-glucosyltransferase | phosphate + Trehalose ⇌ beta D-Glucose 1-phosphate + D-glucose | cytoplasm | 2.4.1.64 | HJ81_RS24745 and HJ81_RS24745 | -
TRE6PS: alpha,alpha-trehalose-phosphate synthase (UDP-forming) | D-Glucose 6-phosphate + UDPglucose → H+ + alpha,alpha-Trehalose 6-phosphate + UDP | cytoplasm | 2.4.1.15 | HJ81_RS04045 | -
TRE6PP: trehalose-phosphatase | H2O + alpha,alpha-Trehalose 6-phosphate → phosphate + Trehalose | cytoplasm | 3.1.3.12 | HJ81_RS19685 | -